E. coli iJR904 (bioasp/meneco-pp): Membrane Lipid Metabolism
Organism: an organism or community that the file does not name
41 reactions.
The model file names no subsystems; reactions are grouped by the subsystem or pathway that their identifiers have in BiGG, VMH, KEGG or MetaCyc, so a group may be only a fragment of its pathway.

reaction | equation | compartment | EC | gene rule | PMID
Acetyl-CoA acyltransferase (hexadecanoyl-CoA), (r) | 3oodcoa + CoA <-> Palmitoyl-CoA (n-C16:0CoA) + Acetyl-CoA | cytosol | - | - | -
Acetyl-CoA C-acetyltransferase | 2 Acetyl-CoA <-> CoA + Acetoacetyl-CoA | cytosol | 2.3.1.9 | - | -
3-hydroxyacyl-CoA dehydrogenase (acetoacetyl-CoA) | Acetoacetyl-CoA + H+ + NADH <-> NAD+ + (S)-3-Hydroxybutanoyl-CoA | cytosol | 1.1.1.35 | - | -
3-hydroxyacyl-CoA dehydratase (3-hydroxybutanoyl-CoA) | (S)-3-Hydroxybutanoyl-CoA <-> H2O + Crotonoyl-CoA | cytosol | 4.2.1.150, 4.2.1.17, 4.2.1.55 | - | -
Acyl-CoA dehydrogenase (butanoyl-CoA) | Butanoyl-CoA + FAD <-> FADH2 + Crotonoyl-CoA | cytosol | 1.3.3.6, 1.3.8.1, 1.3.8.7 | - | -
Acetyl-CoA C-acyltransferase (butanoyl-CoA) (r) | Acetyl-CoA + Butanoyl-CoA <-> CoA + 3-Oxohexanoyl-CoA | cytosol | 2.3.1.16, 2.3.1.9 | - | -
3-hydroxyacyl-CoA dehydrogenase (3-oxohexanoyl-CoA) | 3-Oxohexanoyl-CoA + H+ + NADH <-> NAD+ + (S)-3-Hydroxyhexanoyl-CoA | cytosol | 1.1.1.211, 1.1.1.35 | - | -
3-hydroxyacyl-CoA dehydratase (3-hydroxyhexanoyl-CoA) | (S)-3-Hydroxyhexanoyl-CoA <-> H2O + Trans-Hex-2-enoyl-CoA | cytosol | 4.2.1.17, 4.2.1.74 | - | -
Acyl-CoA dehydrogenase (hexanoyl-CoA) | FAD + Hexanoyl-CoA (n-C6:0CoA) <-> FADH2 + Trans-Hex-2-enoyl-CoA | cytosol | 1.3.99.3 | - | -
Acetyl-CoA C-acyltransferase (hexanoyl-CoA) (r) | Acetyl-CoA + Hexanoyl-CoA (n-C6:0CoA) <-> 3-Oxooctanoyl-CoA + CoA | cytosol | 2.3.1.9 | - | -
3-hydroxyacyl-CoA dehydrogenase (3-oxooctanoyl-CoA) | 3-Oxooctanoyl-CoA + H+ + NADH <-> NAD+ + (S)-3-Hydroxyoctanoyl-CoA | cytosol | 1.1.1.211, 1.1.1.35 | - | -
3-hydroxyacyl-CoA dehydratase (3-hydroxyoctanoyl-CoA) | (S)-3-Hydroxyoctanoyl-CoA <-> Trans-Oct-2-enoyl-CoA + H2O | cytosol | 4.2.1.17, 4.2.1.74 | - | -
Acyl-CoA dehydrogenase (octanoyl-CoA) | FAD + Octanoyl-CoA (n-C8:0CoA) <-> Trans-Oct-2-enoyl-CoA + FADH2 | cytosol | 1.3.3.6, 1.3.8.7, 1.3.8.8 | - | -
Acetyl-CoA C-acyltransferase (octanoyl-CoA) (r) | Acetyl-CoA + Octanoyl-CoA (n-C8:0CoA) <-> 3-Oxodecanoyl-CoA + CoA | cytosol | 2.3.1.16, 2.3.1.9 | - | -
3-hydroxyacyl-CoA dehydrogenase (3-oxodecanoyl-CoA) | 3-Oxodecanoyl-CoA + H+ + NADH <-> NAD+ + (S)-3-Hydroxydecanoyl-CoA | cytosol | 1.1.1.211, 1.1.1.35 | - | -
3-hydroxyacyl-CoA dehydratase (3-hydroxydecanoyl-CoA) | (S)-3-Hydroxydecanoyl-CoA <-> H2O + Trans-Dec-2-enoyl-CoA | cytosol | 4.2.1.17, 4.2.1.74 | - | -
Acyl-CoA dehydrogenase (decanoyl-CoA) | Decanoyl-CoA (n-C10:0CoA) + FAD <-> FADH2 + Trans-Dec-2-enoyl-CoA | cytosol | 1.3.99.3 | - | -
Acetyl-CoA C-acyltransferase (decanoyl-CoA) (r) | Acetyl-CoA + Decanoyl-CoA (n-C10:0CoA) <-> 3-Oxododecanoyl-CoA + CoA | cytosol | 2.3.1.9 | - | -
3-hydroxyacyl-CoA dehydrogenase (3-oxododecanoyl-CoA) | 3-Oxododecanoyl-CoA + H+ + NADH <-> NAD+ + (S)-3-Hydroxydodecanoyl-CoA | cytosol | 1.1.1.211, 1.1.1.35 | - | -
3-hydroxyacyl-CoA dehydratase (3-hydroxydodecanoyl-CoA) | (S)-3-Hydroxydodecanoyl-CoA <-> H2O + Trans-Dodec-2-enoyl-CoA | cytosol | 4.2.1.17, 4.2.1.74 | - | -
Acyl-CoA dehydrogenase (dodecanoyl-CoA) | Dodecanoyl-CoA (n-C12:0CoA) + FAD <-> FADH2 + Trans-Dodec-2-enoyl-CoA | cytosol | 1.3.3.6, 1.3.8.7, 1.3.8.8 | - | -
Acetyl-CoA C-acyltransferase (dodecanoyl-CoA) (r) | Acetyl-CoA + Dodecanoyl-CoA (n-C12:0CoA) <-> 3-Oxotetradecanoyl-CoA + CoA | cytosol | 2.3.1.16, 2.3.1.9 | - | -
3-hydroxyacyl-CoA dehydrogenase (3-oxotetradecanoyl-CoA) | 3-Oxotetradecanoyl-CoA + H+ + NADH <-> NAD+ + (S)-3-Hydroxytetradecanoyl-CoA | cytosol | 1.1.1.211, 1.1.1.35 | - | -
3-hydroxyacyl-CoA dehydratase (3-hydroxytetradecanoyl-CoA) | (S)-3-Hydroxytetradecanoyl-CoA <-> H2O + Trans-Tetradec-2-enoyl-CoA | cytosol | 4.2.1.17, 4.2.1.74 | - | -
Acyl-CoA dehydrogenase (tetradecanoyl-CoA) | FAD + Tetradecanoyl-CoA (n-C14:0CoA) <-> FADH2 + Trans-Tetradec-2-enoyl-CoA | cytosol | 1.3.3.6, 1.3.8.7, 1.3.8.8 | - | -
3-cis-2-trans-enoyl-CoA isomerase | Tetradecenoyl-CoA (n-C14:1CoA) <-> Trans-Tetradec-2-enoyl-CoA | cytosol | 5.3.3.8 | - | -
Acetyl-CoA C-acyltransferase (tetradecanoyl-CoA) (r) | Acetyl-CoA + Tetradecanoyl-CoA (n-C14:0CoA) <-> 3-Oxohexadecanoyl-CoA + CoA | cytosol | 2.3.1.155, 2.3.1.16, 2.3.1.9 | - | -
3-hydroxyacyl-CoA dehydrogenase (3-oxohexadecanoyl-CoA) | 3-Oxohexadecanoyl-CoA + H+ + NADH <-> (S)-3-Hydroxyhexadecanoyl-CoA + NAD+ | cytosol | 1.1.1.211, 1.1.1.35 | - | -
3-hydroxyacyl-CoA dehydratase (3-hydroxyhexadecanoyl-CoA) | (S)-3-Hydroxyhexadecanoyl-CoA <-> Trans-Hexadec-2-enoyl-CoA + H2O | cytosol | 4.2.1.17, 4.2.1.74 | - | -
Acyl-CoA dehydrogenase (hexadecanoyl-CoA) | FAD + Palmitoyl-CoA (n-C16:0CoA) <-> FADH2 + Trans-Hexadec-2-enoyl-CoA | cytosol | 1.3.3.6, 1.3.8.7, 1.3.8.8 | - | -
3-cis-2-trans-enoyl-CoA isomerase | Hexadecenoyl-CoA (n-C16:1CoA) <-> Trans-Hexadec-2-enoyl-CoA | cytosol | 5.3.3.8 | - | -
Acetyl-CoA carboxylase | Acetyl-CoA + ATP C10H12N5O13P3 + Bicarbonate -> ADP C10H12N5O10P2 + Malonyl CoA C24H33N7O19P3S + H+ + Phosphate | cytosol | 6.4.1.2 | - | -
Malonyl-CoA-ACP transacylase | ACP + Malonyl CoA C24H33N7O19P3S <-> Malonyl-[acyl-carrier protein] + CoA | cytosol | 2.3.1.-, 2.3.1.0, 2.3.1.39 | - | -
Beta-ketoacyl-ACP synthase | Acetyl-ACP + H+ + Malonyl-[acyl-carrier protein] -> CO2 + ACP + Acetoacetyl-ACP | cytosol | 2.3.1.-, 2.3.1.179, 2.3.1.180 | - | -
Acetyl-CoA ACP transacylase | ACP + Acetyl-CoA <-> Acetyl-ACP + CoA | cytosol | 2.3.1.-, 2.3.1.179, 2.3.1.180 | - | -
Beta-ketoacyl-ACP synthase (2) | Acetyl-CoA + H+ + Malonyl-[acyl-carrier protein] -> CO2 + CoA + Acetoacetyl-ACP | cytosol | 2.3.1.180 | - | -
Malonyl-ACP decarboxylase | H+ + Malonyl-[acyl-carrier protein] -> CO2 + Acetyl-ACP | cytosol | 2.3.1, 4.1.1.87 | - | -
Acyl-CoA dehydrogenase (octadecanoyl-CoA) | FAD + Stearoyl-CoA (n-C18:0CoA) <-> FADH2 + Trans-Octadec-2-enoyl-CoA | cytosol | - | - | -
3-cis-2-trans-enoyl-CoA isomerase | Octadecenoyl-CoA (n-C18:1CoA) <-> Trans-Octadec-2-enoyl-CoA | cytosol | 5.3.3.8 | - | -
3-hydroxyacyl-CoA dehydratase (3-hydroxyoctadecanoyl-CoA) | (S)-3-Hydroxyoctadecanoyl-CoA <-> Trans-Octadec-2-enoyl-CoA + H2O | cytosol | 4.2.1.134, 4.2.1.17 | - | -
3-hydroxyacyl-CoA dehydrogenase (3-oxooctadecanoyl-CoA), peroxisomal | 3oodcoa + H+ + NADH <-> NAD+ + (S)-3-Hydroxyoctadecanoyl-CoA | cytosol | 1.1.1.35 | - | -